chitin degradation II (Vibrio) in an organism or community that the file does not name
Subsystem of Mergem of  translated to metanetx (mergem v1.1.0) (natJimenez/eukaryo_methods), a genome-scale metabolic model of an organism or community that the file does not name. It holds 3 reactions and 16 genes.

- chitin + H2O => 2 a chitodextrin in the cytosol. endochitinase, encoded by gp_EGV__NINE____EIGHT____SIX____ZERO____NINE______FOUR____SIX______ONE__ or gp_EGW__ONE____TWO____ZERO____TWO____SEVEN______FOUR____SIX______ONE__ or gp_EGW__ZERO____TWO____ONE____FOUR____SEVEN______FOUR____SIX______ONE__ or gp_EGW__ZERO____THREE____SIX____FOUR____NINE______FOUR____SIX______ONE__ or gp_EGW__ZERO____FIVE____FIVE____FIVE____FIVE______FOUR____SIX______ONE__ or gp_EGW__ZERO____THREE____SIX____FIVE____ZERO______FOUR____SIX______ONE__ or gp_EGW__ONE____FOUR____TWO____EIGHT____FIVE______FOUR____SIX______ONE__.
- N,N',N''-triacetylchitotriose + H2O => N,N'-diacetylchitobiose + N-acetyl-D-glucosamine in the cytosol. chitotriose β-N-acetylglucosaminidase, encoded by gp_EGW__ZERO____THREE____SIX____FOUR____NINE______FOUR____SIX______ONE__ or gp_EGW__ZERO____THREE____TWO____SIX____ONE______FOUR____SIX______ONE__ or gp_EGW__ZERO____EIGHT____TWO____THREE____EIGHT______FOUR____SIX______ONE__ or gp_EGV__NINE____THREE____FIVE____NINE____THREE______FOUR____SIX______ONE__ or gp_EGW__ZERO____SIX____TWO____NINE____EIGHT______FOUR____SIX______ONE__ or gp_EGW__ONE____FIVE____ZERO____ONE____SIX______FOUR____SIX______ONE__ or gp_EGW__ZERO____THREE____TWO____SIX____THREE______FOUR____SIX______ONE__ or gp_EGW__ZERO____FOUR____FIVE____TWO____TWO______FOUR____SIX______ONE__ or gp_EGV__NINE____EIGHT____TWO____FOUR____ONE______FOUR____SIX______ONE__ or gp_EGW__ONE____FOUR____TWO____EIGHT____FIVE______FOUR____SIX______ONE__ or gp_EGW__ZERO____EIGHT____EIGHT____TWO____SEVEN______FOUR____SIX______ONE__.
- N,N'-diacetylchitobiose + H2O => 2 N-acetyl-D-glucosamine in the cytosol. N,N'-diacetylchitobiose β-N-acetylglucosaminidase, encoded by gp_EGW__ZERO____THREE____SIX____FOUR____NINE______FOUR____SIX______ONE__ or gp_EGW__ZERO____THREE____TWO____SIX____ONE______FOUR____SIX______ONE__ or gp_EGW__ZERO____EIGHT____TWO____THREE____EIGHT______FOUR____SIX______ONE__ or gp_EGV__NINE____THREE____FIVE____NINE____THREE______FOUR____SIX______ONE__ or gp_EGW__ZERO____THREE____TWO____SIX____THREE______FOUR____SIX______ONE__ or gp_EGW__ONE____FIVE____ZERO____ONE____SIX______FOUR____SIX______ONE__ or gp_EGW__ZERO____SIX____TWO____NINE____EIGHT______FOUR____SIX______ONE__ or gp_EGW__ZERO____FOUR____FIVE____TWO____TWO______FOUR____SIX______ONE__ or gp_EGV__NINE____EIGHT____TWO____FOUR____ONE______FOUR____SIX______ONE__ or gp_EGW__ONE____FOUR____TWO____EIGHT____FIVE______FOUR____SIX______ONE__ or gp_EGW__ZERO____EIGHT____EIGHT____TWO____SEVEN______FOUR____SIX______ONE__.